One subsystem of Rhodosporidium toruloides-GEM_v1.3.0 (SysBioChalmers/MESBcourse), a genome-scale metabolic model of Rhodotorula toruloides NP11: 48 reactions and 12 genes.
The model file names no subsystems; reactions are grouped by the subsystem or pathway that their identifiers have in BiGG, VMH, KEGG or MetaCyc, so a group may be only a fragment of its pathway.

reaction | equation | compartment | EC | gene rule | PMID
aldehyde dehydrogenase (acetaldehyde, NADP) | 18.9004 prot_M7WN91 + acetaldehyde + H2O + NADP(+) -> acetate + 2 H+ + NADPH | cytoplasm | 1.2.1.4 | RHTO_04310 | -
aldehyde dehydrogenase (acetaldehyde, NADP) | 21.3267 prot_M7X6W7 + acetaldehyde + H2O + NADP(+) -> acetate + 2 H+ + NADPH | cytoplasm | 1.2.1.4 | RHTO_04425 | -
aldehyde dehydrogenase (acetaldehyde, NADP) | 20.1433 prot_M7WKL7 + acetaldehyde + H2O + NADP(+) -> acetate + 2 H+ + NADPH | cytoplasm | 1.2.1.4 | RHTO_05838 | -
aldehyde dehydrogenase (acetylaldehyde, NAD) | 0.0910196 prot_M7WSZ7 [cytoplasm] + acetaldehyde [mitochondrion] + H2O [mitochondrion] + NAD [mitochondrion] -> acetate [mitochondrion] + 2 H+ [mitochondrion] + NADH [mitochondrion] | several | 1.2.1.5 | RHTO_02062 | -
aldehyde dehydrogenase (acetylaldehyde, NAD) | 0.394855 prot_M7WN91 [cytoplasm] + acetaldehyde [mitochondrion] + H2O [mitochondrion] + NAD [mitochondrion] -> acetate [mitochondrion] + 2 H+ [mitochondrion] + NADH [mitochondrion] | several | 1.2.1.5 | RHTO_04310 | -
aldehyde dehydrogenase (acetylaldehyde, NAD) | 0.445543 prot_M7X6W7 [cytoplasm] + acetaldehyde [mitochondrion] + H2O [mitochondrion] + NAD [mitochondrion] -> acetate [mitochondrion] + 2 H+ [mitochondrion] + NADH [mitochondrion] | several | 1.2.1.5 | RHTO_04425 | -
aldehyde dehydrogenase (acetylaldehyde, NAD) | 0.420822 prot_M7WKL7 [cytoplasm] + acetaldehyde [mitochondrion] + H2O [mitochondrion] + NAD [mitochondrion] -> acetate [mitochondrion] + 2 H+ [mitochondrion] + NADH [mitochondrion] | several | 1.2.1.5 | RHTO_05838 | -
aldehyde dehydrogenase (acetylaldehyde, NADP) | 0.0910196 prot_M7WSZ7 [cytoplasm] + acetaldehyde [mitochondrion] + H2O [mitochondrion] + NADP(+) [mitochondrion] -> acetate [mitochondrion] + 2 H+ [mitochondrion] + NADPH [mitochondrion] | several | 1.2.1.5 | RHTO_02062 | -
aldehyde dehydrogenase (acetylaldehyde, NADP) | 0.394855 prot_M7WN91 [cytoplasm] + acetaldehyde [mitochondrion] + H2O [mitochondrion] + NADP(+) [mitochondrion] -> acetate [mitochondrion] + 2 H+ [mitochondrion] + NADPH [mitochondrion] | several | 1.2.1.5 | RHTO_04310 | -
aldehyde dehydrogenase (acetylaldehyde, NADP) | 0.445543 prot_M7X6W7 [cytoplasm] + acetaldehyde [mitochondrion] + H2O [mitochondrion] + NADP(+) [mitochondrion] -> acetate [mitochondrion] + 2 H+ [mitochondrion] + NADPH [mitochondrion] | several | 1.2.1.5 | RHTO_04425 | -
aldehyde dehydrogenase (acetylaldehyde, NADP) | 0.420822 prot_M7WKL7 [cytoplasm] + acetaldehyde [mitochondrion] + H2O [mitochondrion] + NADP(+) [mitochondrion] -> acetate [mitochondrion] + 2 H+ [mitochondrion] + NADPH [mitochondrion] | several | 1.2.1.5 | RHTO_05838 | -
aldehyde dehydrogenase (indole-3-acetaldehyde, NAD) | 0.0910196 prot_M7WSZ7 [cytoplasm] + H2O [mitochondrion] + indol-3-ylacetaldehyde [mitochondrion] + NAD [mitochondrion] -> 2 H+ [mitochondrion] + indole-3-acetate [mitochondrion] + NADH [mitochondrion] | several | 1.2.1.5 | RHTO_02062 | -
aldehyde dehydrogenase (indole-3-acetaldehyde, NAD) | 0.267458 prot_M7WN91 [cytoplasm] + H2O [mitochondrion] + indol-3-ylacetaldehyde [mitochondrion] + NAD [mitochondrion] -> 2 H+ [mitochondrion] + indole-3-acetate [mitochondrion] + NADH [mitochondrion] | several | 1.2.1.5 | RHTO_04310 | -
aldehyde dehydrogenase (indole-3-acetaldehyde, NAD) | 0.301792 prot_M7X6W7 [cytoplasm] + H2O [mitochondrion] + indol-3-ylacetaldehyde [mitochondrion] + NAD [mitochondrion] -> 2 H+ [mitochondrion] + indole-3-acetate [mitochondrion] + NADH [mitochondrion] | several | 1.2.1.5 | RHTO_04425 | -
aldehyde dehydrogenase (indole-3-acetaldehyde, NAD) | 0.285047 prot_M7WKL7 [cytoplasm] + H2O [mitochondrion] + indol-3-ylacetaldehyde [mitochondrion] + NAD [mitochondrion] -> 2 H+ [mitochondrion] + indole-3-acetate [mitochondrion] + NADH [mitochondrion] | several | 1.2.1.5 | RHTO_05838 | -
aldehyde dehydrogenase (indole-3-acetaldehyde, NADP) | 3.13612 prot_M7WN91 + H2O + indol-3-ylacetaldehyde + NADP(+) -> 2 H+ + indole-3-acetate + NADPH | cytoplasm | 1.2.1.4 | RHTO_04310 | -
aldehyde dehydrogenase (indole-3-acetaldehyde, NADP) | 3.53872 prot_M7X6W7 + H2O + indol-3-ylacetaldehyde + NADP(+) -> 2 H+ + indole-3-acetate + NADPH | cytoplasm | 1.2.1.4 | RHTO_04425 | -
aldehyde dehydrogenase (indole-3-acetaldehyde, NADP) | 3.34237 prot_M7WKL7 + H2O + indol-3-ylacetaldehyde + NADP(+) -> 2 H+ + indole-3-acetate + NADPH | cytoplasm | 1.2.1.4 | RHTO_05838 | -
aldehyde dehydrogenase (indole-3-acetaldehyde, NADP) | 0.0910196 prot_M7WSZ7 [cytoplasm] + H2O [mitochondrion] + indol-3-ylacetaldehyde [mitochondrion] + NADP(+) [mitochondrion] -> 2 H+ [mitochondrion] + indole-3-acetate [mitochondrion] + NADPH [mitochondrion] | several | 1.2.1.5 | RHTO_02062 | -
aldehyde dehydrogenase (indole-3-acetaldehyde, NADP) | 0.267458 prot_M7WN91 [cytoplasm] + H2O [mitochondrion] + indol-3-ylacetaldehyde [mitochondrion] + NADP(+) [mitochondrion] -> 2 H+ [mitochondrion] + indole-3-acetate [mitochondrion] + NADPH [mitochondrion] | several | 1.2.1.5 | RHTO_04310 | -
aldehyde dehydrogenase (indole-3-acetaldehyde, NADP) | 0.301792 prot_M7X6W7 [cytoplasm] + H2O [mitochondrion] + indol-3-ylacetaldehyde [mitochondrion] + NADP(+) [mitochondrion] -> 2 H+ [mitochondrion] + indole-3-acetate [mitochondrion] + NADPH [mitochondrion] | several | 1.2.1.5 | RHTO_04425 | -
aldehyde dehydrogenase (indole-3-acetaldehyde, NADP) | 0.285047 prot_M7WKL7 [cytoplasm] + H2O [mitochondrion] + indol-3-ylacetaldehyde [mitochondrion] + NADP(+) [mitochondrion] -> 2 H+ [mitochondrion] + indole-3-acetate [mitochondrion] + NADPH [mitochondrion] | several | 1.2.1.5 | RHTO_05838 | -
aldehyde dehydrogenase (phenylacetaldehyde, NAD) | 0.283506 prot_M7WN91 + H2O + NAD + phenylacetaldehyde -> 2 H+ + NADH + phenylacetic acid | cytoplasm | 1.2.1.3 | RHTO_04310 | -
aldehyde dehydrogenase (phenylacetaldehyde, NAD) | 0.3199 prot_M7X6W7 + H2O + NAD + phenylacetaldehyde -> 2 H+ + NADH + phenylacetic acid | cytoplasm | 1.2.1.3 | RHTO_04425 | -
aldehyde dehydrogenase (phenylacetaldehyde, NAD) | 0.30215 prot_M7WKL7 + H2O + NAD + phenylacetaldehyde -> 2 H+ + NADH + phenylacetic acid | cytoplasm | 1.2.1.3 | RHTO_05838 | -
Aminobutyraldehyde dehydrogenase | 0.0910196 prot_M7WSZ7 [cytoplasm] + 4-aminobutanal [mitochondrion] + H2O [mitochondrion] + NAD [mitochondrion] -> gamma-aminobutyrate [mitochondrion] + 2 H+ [mitochondrion] + NADH [mitochondrion] | several | 1.2.1.5 | RHTO_02062 | -
Aminobutyraldehyde dehydrogenase | 0.267458 prot_M7WN91 [cytoplasm] + 4-aminobutanal [mitochondrion] + H2O [mitochondrion] + NAD [mitochondrion] -> gamma-aminobutyrate [mitochondrion] + 2 H+ [mitochondrion] + NADH [mitochondrion] | several | 1.2.1.5 | RHTO_04310 | -
Aminobutyraldehyde dehydrogenase | 0.301792 prot_M7X6W7 [cytoplasm] + 4-aminobutanal [mitochondrion] + H2O [mitochondrion] + NAD [mitochondrion] -> gamma-aminobutyrate [mitochondrion] + 2 H+ [mitochondrion] + NADH [mitochondrion] | several | 1.2.1.5 | RHTO_04425 | -
Aminobutyraldehyde dehydrogenase | 0.285047 prot_M7WKL7 [cytoplasm] + 4-aminobutanal [mitochondrion] + H2O [mitochondrion] + NAD [mitochondrion] -> gamma-aminobutyrate [mitochondrion] + 2 H+ [mitochondrion] + NADH [mitochondrion] | several | 1.2.1.5 | RHTO_05838 | -
spermidine synthase | 1.05581 prot_M7XGU7 + putrescine + S-adenosylmethioninamine -> 5'-S-methyl-5'-thioadenosine + H+ + spermidine | cytoplasm | 2.5.1.16 | RHTO_04540 | -
spermine synthase | 0.748967 prot_M7XGU7 + S-adenosylmethioninamine + spermidine -> 5'-S-methyl-5'-thioadenosine + H+ + spermine | cytoplasm | 2.5.1.22 | RHTO_04540 | -
poylamine oxidase | 0.368597 prot_M7X5X1 + H2O + oxygen + spermine -> 3-aminopropanal + hydrogen peroxide + spermidine | cytoplasm | 1.5.3.17 | RHTO_05237 | -
aldehyde dehydrogenase (3-aminopropanal, NAD) | 3-aminopropanal + H2O + NAD -> beta-alanine + 2 H+ + NADH | cytoplasm | 1.2.1.3 | RHTO0S_21e01882g | -
pantothenate synthase | 3.01315 prot_M7WJ30 + (R)-pantoate + ATP + beta-alanine -> (R)-pantothenate + AMP + diphosphate + H+ | cytoplasm | 6.3.2.1 | RHTO_03426 | -
aldehyde dehydrogenase (3-aminopropanal, NAD) | 0.0590637 prot_M7WN91 + 3-aminopropanal + H2O + NAD -> beta-alanine + 2 H+ + NADH | cytoplasm | 1.2.1.3 | RHTO_04310 | -
aldehyde dehydrogenase (3-aminopropanal, NAD) | 0.0666458 prot_M7X6W7 + 3-aminopropanal + H2O + NAD -> beta-alanine + 2 H+ + NADH | cytoplasm | 1.2.1.3 | RHTO_04425 | -
aldehyde dehydrogenase (3-aminopropanal, NAD) | 0.0641111 prot_M7WLP6 + 3-aminopropanal + H2O + NAD -> beta-alanine + 2 H+ + NADH | cytoplasm | 1.2.1.3 | RHTO_05680 | -
aldehyde dehydrogenase (3-aminopropanal, NAD) | 0.0629479 prot_M7WKL7 + 3-aminopropanal + H2O + NAD -> beta-alanine + 2 H+ + NADH | cytoplasm | 1.2.1.3 | RHTO_05838 | -
acetaldehyde dehydrogenase | acetaldehyde + H2O + NAD -> acetate + H+ + NADH | cytoplasm | 1.2.1.3 | RHTO0S_21e01882g | -
acetaldehyde dehydrogenase | 0.0910196 prot_M7WSZ7 + acetaldehyde + H2O + NAD -> acetate + H+ + NADH | cytoplasm | 1.2.1.3 | RHTO_02062 | -
acetaldehyde dehydrogenase | 0.0590637 prot_M7WN91 + acetaldehyde + H2O + NAD -> acetate + H+ + NADH | cytoplasm | 1.2.1.3 | RHTO_04310 | -
acetaldehyde dehydrogenase | 0.0666458 prot_M7X6W7 + acetaldehyde + H2O + NAD -> acetate + H+ + NADH | cytoplasm | 1.2.1.3 | RHTO_04425 | -
acetaldehyde dehydrogenase | 0.0641111 prot_M7WLP6 + acetaldehyde + H2O + NAD -> acetate + H+ + NADH | cytoplasm | 1.2.1.3 | RHTO_05680 | -
acetaldehyde dehydrogenase | 0.0629479 prot_M7WKL7 + acetaldehyde + H2O + NAD -> acetate + H+ + NADH | cytoplasm | 1.2.1.3 | RHTO_05838 | -
L-aspartate 1-carboxy-lyase (beta-alanine-forming) | 0.296199 prot_M7XNP4 + H+ + L-aspartate -> beta-alanine + carbon dioxide | cytoplasm | 4.1.1.15 | RHTO_01440 | -
L-aspartate 1-carboxy-lyase (beta-alanine-forming) | 0.27264 prot_M7WI54 + H+ + L-aspartate -> beta-alanine + carbon dioxide | cytoplasm | 4.1.1.15 | RHTO_03701 | -
4-aminobutyrate transaminase | 0.339182 prot_M7XPG3 + 2-oxoglutarate + gamma-aminobutyrate -> L-glutamate + succinic semialdehyde | cytoplasm | 2.6.1.19 | RHTO_00202 | -
glutamate decarboxylase | 0.296199 prot_M7XNP4 + H+ + L-glutamate -> carbon dioxide + gamma-aminobutyrate | cytoplasm | 4.1.1.15 | RHTO_01440 | -

Genes: RHTO_00202, RHTO0S_21e01882g, RHTO_04310, RHTO_04425, RHTO_05680, RHTO_05838, RHTO_02062, RHTO_01440, RHTO_03426, RHTO_05237, RHTO_04540, RHTO_03701

Subsystem: beta-Alanine metabolism